16bestgem Phytophthora infestans: starch biosynthesis
Organism: Phytophthora infestans
5 reactions and 10 genes.

- α-D-glucose 6-phosphate ⇌ β-D-fructofuranose 6-phosphate in the cytosol. beta-D-Glucose 6-phosphate ketol-isomerase, encoded by (PITG_01862T0) or (PITG_16459T0) or (PITG_19174T0).
- α-D-glucopyranose 1-phosphate ⇌ D-glucopyranose 6-phosphate in the cytosol. alpha-D-Glucose 1-phosphate 1,6-phosphomutase, encoded by (PITG_19174T0) or (PITG_18414T0) or (PITG_11767T0) or (PITG_10254T0) or (PITG_10245T0 and PITG_10249T0) or (PITG_10245T0 and PITG_10249T0 and PITG_10254T0).
- α-amylose → amylopectin in the cytosol. RXN-14372, encoded by PITG_23113T0.
- ADP-α-D-glucose + a (1→4)-α-D-glucan ⇌ ADP + a (1→4)-α-D-glucan in the cytosol. ADP-glucose:1,4-alpha-D-glucan 4-alpha-D-glucosyltransferase, encoded by PITG_14586T0.
- a (1→4)-α-D-glucan → a (1,6)-α-D-glucosyl-(1,4)-α-glucan in the cytosol. RXN-14371, encoded by PITG_23113T0.

Genes: PITG_14586T0, PITG_01862T0, PITG_16459T0, PITG_19174T0, PITG_18414T0, PITG_11767T0, PITG_10254T0, PITG_10245T0, PITG_10249T0, PITG_23113T0